KBase model GCF_000013885.1: Alanine, aspartate and glutamate metabolism
Organism: Nitrobacter hamburgensis X14
12 reactions and 13 genes.
The model file names no subsystems; reactions are grouped by the subsystem or pathway that their identifiers have in BiGG, VMH, KEGG or MetaCyc, so a group may be only a fragment of its pathway.

- H2O + O2 + L-Aspartate => NH3 + H2O2 + Oxaloacetate in the cytosol. L-Aspartic acid:oxygen oxidoreductase (deaminating) (EC 1.4.3.16, 1.4.3.2), encoded by NHAM_RS14445.
- 2-Oxoglutarate + L-Aspartate <=> L-Glutamate + Oxaloacetate in the cytosol. L-Aspartate:2-oxoglutarate aminotransferase (EC 2.6.1.1), encoded by NHAM_RS05630 and NHAM_RS11770.
- L-Glutamine + D-fructose-6-phosphate <=> L-Glutamate + D-Glucosamine phosphate in the cytosol. L-glutamine:D-fructose-6-phosphate isomerase (deaminating) (EC 2.6.1.16), encoded by NHAM_RS10475.
- 2 H2O + NAD + 1-Pyrroline-5-carboxylate <=> NADH + L-Glutamate + H+ in the cytosol. (S)-1-pyrroline-5-carboxylate:NAD+ oxidoreductase (EC 1.5.1.12), encoded by NHAM_RS17445.
- H2O + NAD + L-Glutamate <=> NADH + NH3 + 2-Oxoglutarate + H+ in the cytosol. L-Glutamate:NAD+ oxidoreductase (deaminating) (EC 1.4.1.2, 1.4.1.3, 1.4.1.4), encoded by NHAM_RS13845.
- H2O + NADP + L-Glutamate <=> NADPH + NH3 + 2-Oxoglutarate + H+ in the cytosol. L-Glutamate:NADP+ oxidoreductase (deaminating) (EC 1.4.1.3, 1.4.1.4), encoded by NHAM_RS05085 and NHAM_RS13845.
- NADP + 2 L-Glutamate <=> NADPH + 2-Oxoglutarate + L-Glutamine + H+ in the cytosol. L-Glutamate:NADP+ oxidoreductase (transaminating) (EC 1.4.1.13), encoded by NHAM_RS05800 and NHAM_RS05805.
- H2O + L-Glutamine => NH3 + L-Glutamate in the cytosol. L-Glutamine amidohydrolase (EC 3.5.1.2, 3.5.1.38, 6.3.5.4), encoded by NHAM_RS07585.
- ATP + NH3 + L-Glutamate => ADP + Phosphate + L-Glutamine + H+ in the cytosol. L-Glutamate:ammonia ligase (ADP-forming) (EC 6.3.1.2), encoded by NHAM_RS11385.
- ATP + L-Aspartate + Citrulline <=> PPi + AMP + 2 H+ + L-Argininosuccinate in the cytosol. L-Citrulline:L-aspartate ligase (AMP-forming) (EC 6.3.4.5), encoded by NHAM_RS18585.
- L-Argininosuccinate <=> L-Arginine + Fumarate in the cytosol. 2-(Nomega-L-arginino)succinate arginine-lyase (fumarate-forming) (EC 4.3.2.1), encoded by NHAM_RS17845.
- ATP + NH3 + L-Aspartate => PPi + AMP + 2 H+ + L-Asparagine in the cytosol. L-Aspartate:ammonia ligase (AMP-forming) (EC 6.3.1.1, 6.3.5.4), no gene assigned.

Genes: NHAM_RS14445, NHAM_RS17845, NHAM_RS10475, NHAM_RS17445, NHAM_RS13845, NHAM_RS11385, NHAM_RS07585, NHAM_RS05085, NHAM_RS05630, NHAM_RS11770, NHAM_RS18585, NHAM_RS05800, NHAM_RS05805